Aminoacyl-tRNA biosynthesis - Salmonella enterica subsp. enterica serovar Dublin
KEGG pathway sed00970
Organism: Salmonella enterica subsp. enterica serovar Dublin (Prokaryotes > Bacteria > Enterobacteria > Salmonella)
The steps and any description are KEGG's general ones. This genome's genes are matched to them by orthology.
Class: Genetic Information Processing > Translation

## Reactions
  L-Tyrosine => L-Tyrosyl-tRNA(Tyr). ATP + L-Tyrosine + tRNA(Tyr) <=> AMP + Diphosphate + L-Tyrosyl-tRNA(Tyr) (R02918, EC 6.1.1.1). Catalysed by tyrosyl-tRNA synthetase: tyrS (SeD_A1894).
  L-Alanine => L-Alanyl-tRNA. ATP + L-Alanine + tRNA(Ala) <=> AMP + Diphosphate + L-Alanyl-tRNA (R03038, EC 6.1.1.7). Catalysed by alanyl-tRNA synthetase: alaS (SeD_A3136).
  L-Arginine => L-Arginyl-tRNA(Arg). ATP + L-Arginine + tRNA(Arg) <=> AMP + Diphosphate + L-Arginyl-tRNA(Arg) (R03646, EC 6.1.1.19). Catalysed by arginyl-tRNA synthetase: argS (SeD_A1337).
  L-Asparagine => L-Asparaginyl-tRNA(Asn). ATP + L-Asparagine + tRNA(Asn) <=> AMP + Diphosphate + L-Asparaginyl-tRNA(Asn) (R03648, EC 6.1.1.22). Catalysed by asparaginyl-tRNA synthetase: asnS (SeD_A1067).
  L-Cysteine => L-Cysteinyl-tRNA(Cys). ATP + L-Cysteine + tRNA(Cys) <=> AMP + Diphosphate + L-Cysteinyl-tRNA(Cys) (R03650, EC 6.1.1.16). Catalysed by cysteinyl-tRNA synthetase: cysS (SeD_A0585).
  L-Glutamine => Glutaminyl-tRNA. ATP + L-Glutamine + tRNA(Gln) <=> AMP + Diphosphate + Glutaminyl-tRNA (R03652, EC 6.1.1.18). Catalysed by glutaminyl-tRNA synthetase: glnS (SeD_A0792).
  Glycine => Glycyl-tRNA(Gly). ATP + Glycine + tRNA(Gly) <=> AMP + Diphosphate + Glycyl-tRNA(Gly) (R03654, EC 6.1.1.14). Catalysed by glycyl-tRNA synthetase alpha chain: glyQ (SeD_A4038); glycyl-tRNA synthetase beta chain: glyS (SeD_A4037).
  L-Histidine => L-Histidyl-tRNA(His). ATP + L-Histidine + tRNA(His) <=> AMP + Diphosphate + L-Histidyl-tRNA(His) (R03655, EC 6.1.1.21). Catalysed by histidyl-tRNA synthetase: hisS (SeD_A2890).
  L-Isoleucine => L-Isoleucyl-tRNA(Ile). ATP + L-Isoleucine + tRNA(Ile) <=> AMP + Diphosphate + L-Isoleucyl-tRNA(Ile) (R03656, EC 6.1.1.5). Catalysed by isoleucyl-tRNA synthetase: ileS (SeD_A0050).
  L-Leucine => L-Leucyl-tRNA. ATP + L-Leucine + tRNA(Leu) <=> AMP + Diphosphate + L-Leucyl-tRNA (R03657, EC 6.1.1.4). Catalysed by leucyl-tRNA synthetase: leuS (SeD_A0751).
  L-Lysine => L-Lysyl-tRNA. ATP + L-Lysine + tRNA(Lys) <=> AMP + Diphosphate + L-Lysyl-tRNA (R03658, EC 6.1.1.6). Catalysed by lysyl-tRNA synthetase, class II: lysS (SeD_A3376).
  L-Methionine => L-Methionyl-tRNA. ATP + L-Methionine + tRNA(Met) <=> AMP + Diphosphate + L-Methionyl-tRNA (R03659, EC 6.1.1.10). Catalysed by methionyl-tRNA synthetase: metG (SeD_A2501).
  L-Methionyl-tRNA + 10-Formyltetrahydrofolate <=> Tetrahydrofolate + N-Formylmethionyl-tRNA (R03940, EC 2.1.2.9). Catalysed by methionyl-tRNA formyltransferase: fmt (SeD_A3774).
  L-Phenylalanine => L-Phenylalanyl-tRNA(Phe). ATP + L-Phenylalanine + tRNA(Phe) <=> AMP + Diphosphate + L-Phenylalanyl-tRNA(Phe) (R03660, EC 6.1.1.20). Catalysed by phenylalanyl-tRNA synthetase alpha chain: pheS (SeD_A2008); phenylalanyl-tRNA synthetase beta chain: pheT (SeD_A2007).
  L-Proline => L-Prolyl-tRNA(Pro). ATP + L-Proline + tRNA(Pro) <=> AMP + Diphosphate + L-Prolyl-tRNA(Pro) (R03661, EC 6.1.1.15). Catalysed by prolyl-tRNA synthetase: proS (SeD_A0264).
  L-Serine => L-Seryl-tRNA(Ser). ATP + L-Serine + tRNA(Ser) <=> AMP + Diphosphate + L-Seryl-tRNA(Ser) (R03662, EC 6.1.1.11). Catalysed by seryl-tRNA synthetase: serS (SeD_A1028).
  L-Threonine => L-Threonyl-tRNA(Thr). ATP + L-Threonine + tRNA(Thr) <=> AMP + Diphosphate + L-Threonyl-tRNA(Thr) (R03663, EC 6.1.1.3). Catalysed by threonyl-tRNA synthetase: thrS (SeD_A2012).
  L-Tryptophan => L-Tryptophanyl-tRNA(Trp). ATP + L-Tryptophan + tRNA(Trp) <=> AMP + Diphosphate + L-Tryptophanyl-tRNA(Trp) (R03664, EC 6.1.1.2). Catalysed by tryptophanyl-tRNA synthetase: trpS (SeD_A3849), trpS (SeD_A4909).
  L-Valine => L-Valyl-tRNA(Val). ATP + L-Valine + tRNA(Val) <=> AMP + Diphosphate + L-Valyl-tRNA(Val) (R03665, EC 6.1.1.9). Catalysed by valyl-tRNA synthetase: valS (SeD_A4861).
  L-Aspartate => L-Aspartyl-tRNA(Asp). tRNA(Asp) + L-Aspartate + ATP <=> L-Aspartyl-tRNA(Asp) + Diphosphate + AMP (R05577, EC 6.1.1.12). Catalysed by aspartyl-tRNA synthetase: aspS (SeD_A1346).
  L-Glutamate => L-Glutamyl-tRNA(Glu). tRNA(Glu) + L-Glutamate + ATP <=> L-Glutamyl-tRNA(Glu) + Diphosphate + AMP (R05578, EC 6.1.1.17). Catalysed by glutamyl-tRNA synthetase: gltX (SeD_A2779).
  L-Serine => L-Seryl-tRNA(Sec). ATP + L-Serine + tRNA(Sec) <=> AMP + Diphosphate + L-Seryl-tRNA(Sec) (R08218, EC 6.1.1.11). Catalysed by seryl-tRNA synthetase: serS.
  L-Seryl-tRNA(Sec) => L-Selenocysteinyl-tRNA(Sec). L-Seryl-tRNA(Sec) + Selenophosphoric acid <=> L-Selenocysteinyl-tRNA(Sec) + Orthophosphate (R08219, EC 2.9.1.1). Catalysed by L-seryl-tRNA(Ser) seleniumtransferase: selA (SeD_A4068), SeD_A4826.

## Other genes on the map
  SeD_A3132: tRNA-Arg [K14219]
  SeD_A2304: tRNA-Asn [K14220]
  SeD_A4286: tRNA-Asp [K14221]
  SeD_A1300: tRNA Cys [K14222]
  SeD_A2987: tRNA-Glu [K14224]
  SeD_A4586: tRNA-Glu [K14224]
  SeD_A4751: tRNA-Gly [K14225]
  SeD_A4320: tRNA His [K14226]
  SeD_A4375: tRNA-Ile [K14227]
  SeD_A4967: tRNA-Leu [K14228]
  SeD_A3461: tRNA-Phe [K14231]
  SeD_A4717: tRNA-Phe [K14231]
  SeD_A4287: tRNA Trp [K14235]
  SeD_A4138: tRNA Sec [K14238]
